iECO103_1326 (pascalaldo/bigg_models_data): Transport, Outer Membrane Porin (part 2 of 2)
Organism: an organism or community that the file does not name
290 reactions and 9 genes.
The model file names no subsystems; reactions are grouped by the subsystem or pathway that their identifiers have in BiGG, VMH, KEGG or MetaCyc, so a group may be only a fragment of its pathway.

- Hydrogen peroxide [extracellular space] <-> Hydrogen peroxide [periplasm]. hydrogen peroxide transport via diffusion (external), encoded by ECO103_0256 or ECO103_0974 or ECO103_1512 or ECO103_2691.
- H2O [extracellular space] <-> H2O [periplasm]. H2O transport via diffusion (extracellular to periplasm), encoded by ECO103_1003 or ECO103_4296 or ECO103_2691 or ECO103_0256 or ompG or ECO103_1512 or ECO103_0974 (can also be spontaneous).
- Hydrogen sulfide [extracellular space] <-> Hydrogen sulfide [periplasm]. h2s transport via diffusion (extracellular to periplasm), encoded by ECO103_0256 or ECO103_0974 or ECO103_1512 or ECO103_2691.
- H2 [extracellular space] <-> H2 [periplasm]. hydrogen transport via diffusion (extracellular to periplasm), encoded by ECO103_0256 or ECO103_0974 or ECO103_1512 or ECO103_2691.
- 3-hydroxycinnamic acid [extracellular space] <-> 3-hydroxycinnamic acid [periplasm]. 3-hydroxycinnamic acid transport via diffusion (extracellular to periplasm), encoded by ECO103_0256 or ECO103_0974 or ECO103_1512 or ECO103_2691.
- Hg2+ [extracellular space] <-> Hg2+ [periplasm]. mercury (Hg+2) transport via diffusion (extracellular to periplasm), encoded by ECO103_0256 or ECO103_0974 or ECO103_1512 or ECO103_2691.
- L-Histidine [extracellular space] <-> L-Histidine [periplasm]. L-histidine transport via diffusion (extracellular to periplasm), encoded by ECO103_0256 or ECO103_0974 or ECO103_1512 or ECO103_2691.
- L-Homoserine [extracellular space] <-> L-Homoserine [periplasm]. L-homoserine transport via diffusion (extracellular to periplasm), encoded by ECO103_0256 or ECO103_0974 or ECO103_1512 or ECO103_2691.
- 3-(3-hydroxy-phenyl)propionate [extracellular space] <-> 3-(3-hydroxy-phenyl)propionate [periplasm]. 3-(3-hydroxyphenyl)propionate transport via diffusion (extracellular to periplasm), encoded by ECO103_0974 or ECO103_1512 or ECO103_2691 or ECO103_0256.
- Hexanoate (n-C6:0) [extracellular space] <-> Hexanoate (n-C6:0) [periplasm]. Hexanoate transport via diffusion (extracellular to periplasm), encoded by ECO103_2691 or ECO103_0256 or ECO103_0974 or ECO103_1512.
- Hypoxanthine [extracellular space] <-> Hypoxanthine [periplasm]. Hypoxanthine transport via diffusion (extracellular to periplasm), encoded by ECO103_0256 or ECO103_0974 or ECO103_1512 or ECO103_2691.
- H+ [extracellular space] <-> H+ [periplasm]. proton transport via diffusion (extracellular to periplasm), encoded by ECO103_0974 or ECO103_1512 or ECO103_2691 or ECO103_0256.
- L-Idonate [extracellular space] <-> L-Idonate [periplasm]. L-idonate transport via diffusion (extracellular to periplasm), encoded by ECO103_0256 or ECO103_0974 or ECO103_1512 or ECO103_2691.
- L-Isoleucine [extracellular space] <-> L-Isoleucine [periplasm]. L-isoleucine transport via diffusion (extracellular to periplasm), encoded by ECO103_0256 or ECO103_0974 or ECO103_1512 or ECO103_2691.
- IMP [extracellular space] <-> IMP [periplasm]. IMP transport via diffusion (extracellular to periplasm), encoded by ECO103_0256 or ECO103_0974 or ECO103_1512 or ECO103_2691.
- Indole [extracellular space] <-> Indole [periplasm]. Indole transport via diffusion (extracellular to periplasm), encoded by ECO103_0256 or ECO103_0974 or ECO103_1512 or ECO103_2691.
- myo-Inositol [extracellular space] <-> myo-Inositol [periplasm]. inositol transport via diffusion (extracellular to periplasm), encoded by ECO103_0256 or ECO103_0974 or ECO103_1512 or ECO103_2691.
- Isethionic acid [extracellular space] <-> Isethionic acid [periplasm]. isethionate transport via diffusion (extracellular to periplasm), encoded by ECO103_0256 or ECO103_0974 or ECO103_1512 or ECO103_2691.
- potassium [extracellular space] <-> potassium [periplasm]. potassium transport via diffusion (extracellular to periplasm), encoded by ECO103_0256 or ECO103_0974 or ECO103_1512 or ECO103_2691.
- L-alanine-D-glutamate [extracellular space] <-> L-alanine-D-glutamate [periplasm]. L-alanyl-D-glutamate transport via diffusion (extracellular to periplasm), encoded by ECO103_2691 or ECO103_1512 or ECO103_0256 or ECO103_0974.
- L-alanine-L-glutamate [extracellular space] <-> L-alanine-L-glutamate [periplasm]. L-alanyl-L-glutamate transport via diffusion (extracellular to periplasm), encoded by ECO103_2691 or ECO103_1512 or ECO103_0256 or ECO103_0974.
- Lactose [extracellular space] <-> Lactose [periplasm]. Lactose transport via diffusion (extracellular to periplasm), encoded by ECO103_0256 or ECO103_0974 or ECO103_1512 or ECO103_2691.
- L-Leucine [extracellular space] <-> L-Leucine [periplasm]. L-leucine transport via diffusion (extracellular to periplasm), encoded by ECO103_0256 or ECO103_0974 or ECO103_1512 or ECO103_2691.
- Lipoate [extracellular space] <-> Lipoate [periplasm]. lipoate transport via diffusion (extracellular to periplasm), encoded by ECO103_1512 or ECO103_2691 or ECO103_0974 or ECO103_0256.
- L-Lysine [extracellular space] <-> L-Lysine [periplasm]. L-lysine transport via diffusion (extracellular to periplasm), encoded by ECO103_0256 or ECO103_0974 or ECO103_1512 or ECO103_2691.
- L-Lyxose [extracellular space] <-> L-Lyxose [periplasm]. L-Lyxose transport via diffusion (extracellular to periplasm), encoded by ECO103_0256 or ECO103_0974 or ECO103_1512 or ECO103_2691.
- D-Malate [extracellular space] <-> D-Malate [periplasm]. D-Malate transport via diffusion (extracellular to periplasm), encoded by ECO103_2691 or ECO103_1512 or ECO103_0256 or ECO103_0974.
- L-Malate [extracellular space] <-> L-Malate [periplasm]. Malate transport via diffusion (extracellular to periplasm), encoded by ECO103_0256 or ECO103_0974 or ECO103_1512 or ECO103_2691.
- D-Mannose 6-phosphate [extracellular space] <-> D-Mannose 6-phosphate [periplasm]. Mannose 6-phosphate transport via diffusion (extracellular to periplasm), encoded by ECO103_0256 or ECO103_0974 or ECO103_1512 or ECO103_2691.
- 2(alpha-D-Mannosyl)-D-glycerate [extracellular space] <-> 2(alpha-D-Mannosyl)-D-glycerate [periplasm]. 2-O-alpha-mannosyl-D-glycerate transport via diffusion (extracellular to periplasm), encoded by ECO103_0256 or ECO103_0974 or ECO103_1512 or ECO103_2691.
- D-Mannose [extracellular space] <-> D-Mannose [periplasm]. D-mannose transport via diffusion (extracellular to periplasm), encoded by ECO103_0256 or ECO103_0974 or ECO103_1512 or ECO103_2691.
- Melibiose [extracellular space] <-> Melibiose [periplasm]. melibiose transport via diffusion (extracellular to periplasm), encoded by ECO103_0256 or ECO103_0974 or ECO103_1512 or ECO103_2691.
- Methanol [extracellular space] <-> Methanol [periplasm]. Methanol transport via diffusion (extracellular to periplasm), encoded by ECO103_1512 or ECO103_0974 or ECO103_2691 or ECO103_0256.
- D-Methionine [extracellular space] <-> D-Methionine [periplasm]. D-methionine transport via diffusion (extracellular to periplasm), encoded by ECO103_0256 or ECO103_0974 or ECO103_1512 or ECO103_2691.
- L-Methionine Sulfoxide [extracellular space] <-> L-Methionine Sulfoxide [periplasm]. L-methionine S-oxide diffusion (extracellular), encoded by ECO103_0256 or ECO103_0974 or ECO103_1512 or ECO103_2691.
- L-methionine-R-sulfoxide [extracellular space] <-> L-methionine-R-sulfoxide [periplasm]. L-methionine R-oxide diffusion (extracellular), encoded by ECO103_0256 or ECO103_0974 or ECO103_1512 or ECO103_2691.
- L-Methionine [extracellular space] <-> L-Methionine [periplasm]. L-methionine transport via diffusion (extracellular to periplasm), encoded by ECO103_0256 or ECO103_0974 or ECO103_1512 or ECO103_2691.
- magnesium [extracellular space] <-> magnesium [periplasm]. magnesium (Mg+2) transport via diffusion (extracellular to periplasm), encoded by ECO103_0256 or ECO103_0974 or ECO103_1512 or ECO103_2691.
- minocycline [extracellular space] <-> minocycline [periplasm]. Minocycline transport via diffusion (extracellular to periplasm), encoded by ECO103_1512 or ECO103_2691 or ECO103_0974 or ECO103_0256.
- S-Methyl-L-methionine [extracellular space] <-> S-Methyl-L-methionine [periplasm]. S-methyl-L-methionine transport via diffusion (extracellular to periplasm), encoded by ECO103_0256 or ECO103_0974 or ECO103_1512 or ECO103_2691.
- D-Mannitol [extracellular space] <-> D-Mannitol [periplasm]. mannitol transport via diffusion (extracellular to periplasm), encoded by ECO103_0256 or ECO103_0974 or ECO103_1512 or ECO103_2691.
- Mn2+ [extracellular space] <-> Mn2+ [periplasm]. Manganese (Mn+2) transport via diffusion (extracellular to periplasm), encoded by ECO103_0256 or ECO103_0974 or ECO103_1512 or ECO103_2691.
- Molybdate [extracellular space] <-> Molybdate [periplasm]. molybdate transport via diffusion (extracellular to periplasm), encoded by ECO103_0256 or ECO103_0974 or ECO103_1512 or ECO103_2691.
- methanesulfonate [extracellular space] <-> methanesulfonate [periplasm]. methanesulfonate transport via diffusion (extracellular to periplasm), encoded by ECO103_0256 or ECO103_0974 or ECO103_1512 or ECO103_2691.
- Nitrous oxide [extracellular space] <-> Nitrous oxide [periplasm]. nitrious oxide transport via diffusion (extracellular to periplasm), encoded by ECO103_0256 or ECO103_0974 or ECO103_1512 or ECO103_2691.
- Nicotinate [extracellular space] <-> Nicotinate [periplasm]. Nicotinic acid transport via diffusion (extracellular to periplasm), encoded by ECO103_0256 or ECO103_0974 or ECO103_1512 or ECO103_2691.
- Sodium [extracellular space] <-> Sodium [periplasm]. sodium transport via diffusion (extracellular to periplasm), encoded by ECO103_0256 or ECO103_0974 or ECO103_1512 or ECO103_2691.
- Ammonium [extracellular space] <-> Ammonium [periplasm]. ammonia transport via diffusion (extracellular to periplasm), encoded by ECO103_0256 or ECO103_0974 or ECO103_1512 or ECO103_2691.
- nickel [extracellular space] <-> nickel [periplasm]. nickel transport via diffusion (extracellular to periplasm), encoded by ECO103_0256 or ECO103_0974 or ECO103_1512 or ECO103_2691.
- NMN [extracellular space] <-> NMN [periplasm]. NMN transport via diffusion (extracellular to periplasm), encoded by ECO103_0256 or ECO103_0974 or ECO103_1512 or ECO103_2691.
- Nitrite [extracellular space] <-> Nitrite [periplasm]. nitrite transport via diffusion (extracellular to periplasm), encoded by ECO103_0256 or ECO103_0974 or ECO103_1512 or ECO103_2691.
- Nitrate [extracellular space] <-> Nitrate [periplasm]. nitrate transport via diffusion (extracellular to periplasm), encoded by ECO103_1512 or ECO103_0256 or ECO103_0974 or ECO103_2691.
- Nitric oxide [extracellular space] <-> Nitric oxide [periplasm]. nitric oxide transport via diffusion (extracellular to periplasm), encoded by ECO103_0256 or ECO103_0974 or ECO103_1512 or ECO103_2691.
- Superoxide anion [extracellular space] <-> Superoxide anion [periplasm]. superoxide anion transport via diffusion (extracellular to periplasm), encoded by ECO103_1512 or ECO103_2691 or ECO103_0256 or ECO103_0974.
- O2 [extracellular space] <-> O2 [periplasm]. oxygen transport via diffusion (extracellular to periplasm), encoded by ECO103_0256 or ECO103_0974 or ECO103_1512 or ECO103_2691.
- octanoate (n-C8:0) [extracellular space] <-> octanoate (n-C8:0) [periplasm]. Octanoate transport via diffusion (extracellular to periplasm), encoded by ECO103_0256 or ECO103_0974 or ECO103_1512 or ECO103_2691.
- Ornithine [extracellular space] <-> Ornithine [periplasm]. ornithine transport via diffusion (extracellular to periplasm), encoded by ECO103_0256 or ECO103_0974 or ECO103_1512 or ECO103_2691.
- Orotate [extracellular space] <-> Orotate [periplasm]. Orotate transport via diffusion (extracellular to periplasm), encoded by ECO103_2691 or ECO103_1512 or ECO103_0974 or ECO103_0256.
- Phenylacetaldehyde [extracellular space] <-> Phenylacetaldehyde [periplasm]. phenethylacetaldehyde transport via diffusion (extracellular to periplasm), encoded by ECO103_0256 or ECO103_0974 or ECO103_1512 or ECO103_2691.
- Phenethylamine [extracellular space] <-> Phenethylamine [periplasm]. phenethylamine transport via diffusion (extracellular to periplasm), encoded by ECO103_0256 or ECO103_0974 or ECO103_1512 or ECO103_2691.
- L-Phenylalanine [extracellular space] <-> L-Phenylalanine [periplasm]. L-phenylalanine transport via diffusion (extracellular to periplasm), encoded by ECO103_0256 or ECO103_0974 or ECO103_1512 or ECO103_2691.
- Phosphate [extracellular space] <-> Phosphate [periplasm]. phosphate transport via diffusion (extracellular to periplasm), encoded by ECO103_0256 or ECO103_0974 or ECO103_1512 or ECO103_2691.
- (R)-Pantothenate [extracellular space] <-> (R)-Pantothenate [periplasm]. Pantothenate transport via diffusion (extracellular to periplasm), encoded by ECO103_0256 or ECO103_0974 or ECO103_1512 or ECO103_2691.
- Propanal [extracellular space] <-> Propanal [periplasm]. propanal transport via diffusion (extracellular to periplasm), encoded by ECO103_0256 or ECO103_0974 or ECO103_1512 or ECO103_2691.
- Propionate (n-C3:0) [extracellular space] <-> Propionate (n-C3:0) [periplasm]. propionate transport via diffusion, encoded by ECO103_1512 or ECO103_0974 or ECO103_2691 or ECO103_0256.
- Phenylpropanoate [extracellular space] <-> Phenylpropanoate [periplasm]. 3-phenylpropionate transport via diffusion (extracellular to periplasm), encoded by ECO103_0256 or ECO103_0974 or ECO103_1512 or ECO103_2691.
- Phosphonate [extracellular space] <-> Phosphonate [periplasm]. Phosphonate transport via diffusion (extracellular to periplasm), encoded by ECO103_0256 or ECO103_0974 or ECO103_1512 or ECO103_2691.
- L-Prolinylglycine [extracellular space] <-> L-Prolinylglycine [periplasm]. L-Prolinylglycine transport via diffusion (extracellular to periplasm), encoded by ECO103_0256 or ECO103_0974 or ECO103_1512 or ECO103_2691.
- L-Proline [extracellular space] <-> L-Proline [periplasm]. L-proline transport via diffusion (extracellular to periplasm), encoded by ECO103_1512 or ECO103_2691 or ECO103_0256 or ECO103_0974.
- psicoselysine [extracellular space] <-> psicoselysine [periplasm]. psicoselysine transporter via diffusion (extracellular), encoded by ECO103_2691 or ECO103_1512 or ECO103_0256 or ECO103_0974.
- O-Phospho-L-serine [extracellular space] <-> O-Phospho-L-serine [periplasm]. phospho-L-serine transport via diffusion (extracellular to periplasm), encoded by ECO103_0256 or ECO103_0974 or ECO103_1512 or ECO103_2691.
- Putrescine [extracellular space] <-> Putrescine [periplasm]. putrescine transport via diffusion (extracellular to periplasm), encoded by ECO103_0256 or ECO103_0974 or ECO103_1512 or ECO103_2691.
- Pyridoxamine [extracellular space] <-> Pyridoxamine [periplasm]. pyridoxamine transport via diffusion (extracellular), encoded by ECO103_2691 or ECO103_0974 or ECO103_1512 or ECO103_0256.
- Pyridoxine [extracellular space] <-> Pyridoxine [periplasm]. pyridoxine transport via diffusion (extracellular), encoded by ECO103_2691 or ECO103_0974 or ECO103_1512 or ECO103_0256.
- Pyridoxal [extracellular space] <-> Pyridoxal [periplasm]. pyridoxal transport via diffusion (extracellular), encoded by ECO103_2691 or ECO103_0974 or ECO103_1512 or ECO103_0256.
- Pyruvate [extracellular space] <-> Pyruvate [periplasm]. pyruvate transport via diffusion (extracellular to periplasm), encoded by ECO103_0256 or ECO103_0974 or ECO103_1512 or ECO103_2691.
- Quinate [extracellular space] <-> Quinate [periplasm]. Quinate transport via diffusion (extracellular to periplasm), encoded by ECO103_2691 or ECO103_1512 or ECO103_0256 or ECO103_0974.
- alpha-D-Ribose 5-phosphate [extracellular space] <-> alpha-D-Ribose 5-phosphate [periplasm]. Ribose 5-phosphate transport via diffusion (extracellular to periplasm), encoded by ECO103_0256 or ECO103_0974 or ECO103_1512 or ECO103_2691.
- D-Ribose [extracellular space] <-> D-Ribose [periplasm]. ribose transport via diffusion (extracellular to periplasm), encoded by ECO103_0256 or ECO103_0974 or ECO103_1512 or ECO103_2691.
- L-Rhamnose [extracellular space] <-> L-Rhamnose [periplasm]. L-rhamnose transport via diffusion (extracellular to periplasm), encoded by ECO103_2691 or ECO103_0256 or ECO103_0974 or ECO103_1512.
- D-Sorbitol [extracellular space] <-> D-Sorbitol [periplasm]. D-sorbitol transport via diffusion (extracellular to periplasm), encoded by ECO103_0256 or ECO103_0974 or ECO103_1512 or ECO103_2691.
- Selenate [extracellular space] <-> Selenate [periplasm]. selenate transport via diffusion (extracellular to periplasm), encoded by ECO103_1512 or ECO103_0974 or ECO103_2691 or ECO103_0256.
- L-Serine [extracellular space] <-> L-Serine [periplasm]. L-serine transport via diffusion (extracellular to periplasm), encoded by ECO103_0256 or ECO103_0974 or ECO103_1512 or ECO103_2691.
- Shikimate [extracellular space] <-> Shikimate [periplasm]. shikimate transport via diffusion (extracellular to periplasm), encoded by ECO103_0256 or ECO103_0974 or ECO103_1512 or ECO103_2691.
- selenite [extracellular space] <-> selenite [periplasm]. selenite transport via diffusion (extracellular to periplasm), encoded by ECO103_1512 or ECO103_0974 or ECO103_2691 or ECO103_0256.
- sulfur dioxide [extracellular space] <-> sulfur dioxide [periplasm]. SO2 transport via diffusion (extracellular to periplasm), encoded by ECO103_0256 or ECO103_0974 or ECO103_1512 or ECO103_2691.
- Sulfite [extracellular space] <-> Sulfite [periplasm]. sulfite transport via diffusion (extracellular to periplasm), encoded by ECO103_0256 or ECO103_0974 or ECO103_1512 or ECO103_2691.
- Sulfate [extracellular space] <-> Sulfate [periplasm]. sulfate transport via diffusion (extracellular to periplasm), encoded by ECO103_0256 or ECO103_0974 or ECO103_1512 or ECO103_2691.
- Spermidine [extracellular space] <-> Spermidine [periplasm]. spermidine transport via diffusion (extracellular to periplasm), encoded by ECO103_0256 or ECO103_0974 or ECO103_1512 or ECO103_2691.
- Succinate [extracellular space] <-> Succinate [periplasm]. succinate transport via diffusion (extracellular to periplasm), encoded by ECO103_0256 or ECO103_0974 or ECO103_1512 or ECO103_2691.
- Sucrose [extracellular space] <-> Sucrose [periplasm]. sucrose transport transport via diffusion (extracellular to periplasm), encoded by ECO103_0256 or ECO103_0974 or ECO103_1512 or ECO103_2691.
- Sucrose [periplasm] -> Sucrose [cytosol]. sucrose transport via permease, encoded by ECO103_2886.
- sulfoacetate [extracellular space] <-> sulfoacetate [periplasm]. sulfoaceate transport via diffusion (extracellular to periplasm), encoded by ECO103_1512 or ECO103_2691 or ECO103_0256 or ECO103_0974.
- D-tartrate [extracellular space] <-> D-tartrate [periplasm]. D-tartrate transport via diffusion (extracellular to periplasm), encoded by ECO103_1512 or ECO103_2691 or ECO103_0256 or ECO103_0974.
- L-tartrate [extracellular space] <-> L-tartrate [periplasm]. Tartrate transport via diffusion (extracellular to periplasm), encoded by ECO103_0256 or ECO103_0974 or ECO103_1512 or ECO103_2691.
- Taurine [extracellular space] <-> Taurine [periplasm]. taurine transport via diffusion (extracellular to periplasm), encoded by ECO103_0256 or ECO103_0974 or ECO103_1512 or ECO103_2691.
- Thiocyanate [extracellular space] <-> Thiocyanate [periplasm]. Thiocyanate transport via diffusion (extracellular to periplasm), encoded by ECO103_0256 or ECO103_0974 or ECO103_1512 or ECO103_2691.
- Thymidine [extracellular space] <-> Thymidine [periplasm]. thymidine transport via diffusion (extracellular to periplasm), encoded by ECO103_0256 or ECO103_0974 or ECO103_1512 or ECO103_2691.
- Thiamin [extracellular space] <-> Thiamin [periplasm]. Thiamine transport via diffusion (extracellular to periplasm), encoded by ECO103_0256 or ECO103_0974 or ECO103_1512 or ECO103_2691.
- L-Threonine O-3-phosphate [extracellular space] <-> L-Threonine O-3-phosphate [periplasm]. phospho-L-threonine transport via diffusion (extracellular to periplasm), encoded by ECO103_0256 or ECO103_0974 or ECO103_1512 or ECO103_2691.
- L-Threonine [extracellular space] <-> L-Threonine [periplasm]. L-threonine transport via diffusion (extracellular to periplasm), encoded by ECO103_0256 or ECO103_0974 or ECO103_1512 or ECO103_2691.
- Thymine [extracellular space] <-> Thymine [periplasm]. thymine transport via diffusion (extracellular to periplasm), encoded by ECO103_0974 or ECO103_1512 or ECO103_2691 or ECO103_0256.
- Trimethylamine N-oxide [extracellular space] <-> Trimethylamine N-oxide [periplasm]. Trimethylamine N-oxide transport via diffusion (extracellular to periplasm), encoded by ECO103_0256 or ECO103_0974 or ECO103_1512 or ECO103_2691.
- trimethylamine [extracellular space] <-> trimethylamine [periplasm]. Trimethylamine transport via diffusion (extracellular to periplasm), encoded by ECO103_0256 or ECO103_0974 or ECO103_1512 or ECO103_2691.
- Trehalose [extracellular space] <-> Trehalose [periplasm]. trehalose transport via diffusion (extracellular to periplasm), encoded by ECO103_0256 or ECO103_0974 or ECO103_1512 or ECO103_2691.
- L-Tryptophan [extracellular space] <-> L-Tryptophan [periplasm]. L-tryptophan transport via diffusion (extracellular to periplasm), encoded by ECO103_0256 or ECO103_0974 or ECO103_1512 or ECO103_2691.
- Thiosulfate [extracellular space] <-> Thiosulfate [periplasm]. thiosulfate transport via diffusion (extracellular to periplasm), encoded by ECO103_0256 or ECO103_0974 or ECO103_1512 or ECO103_2691.
- tetracycline [extracellular space] <-> tetracycline [periplasm]. Tetracycline transport via diffusion (extracellular to periplasm), encoded by ECO103_1512 or ECO103_2691 or ECO103_0974 or ECO103_0256.
- tungstate [extracellular space] <-> tungstate [periplasm]. tungstate transport via diffusion (extracellular to periplasm), encoded by ECO103_2691 or ECO103_1512 or ECO103_0256 or ECO103_0974.
- Tyramine [extracellular space] <-> Tyramine [periplasm]. tyramine transport via diffusion (extracellular to periplasm), encoded by ECO103_0256 or ECO103_0974 or ECO103_1512 or ECO103_2691.
- Phosphotyrosine [extracellular space] <-> Phosphotyrosine [periplasm]. phopho-L-tyrosine transport via diffusion (extracellular to periplasm), encoded by ECO103_2691 or ECO103_0256 or ECO103_0974 or ECO103_1512.
- L-Tyrosine [extracellular space] <-> L-Tyrosine [periplasm]. L-tyrosine transport via diffusion (extracellular to periplasm), encoded by ECO103_0256 or ECO103_0974 or ECO103_1512 or ECO103_2691.
- UDP-N-acetyl-D-glucosamine [extracellular space] <-> UDP-N-acetyl-D-glucosamine [periplasm]. UDP-N-acetyl-D-glucosamine transport via diffusion (extracellular to periplasm), encoded by ECO103_0256 or ECO103_0974 or ECO103_1512 or ECO103_2691.
- UDP-N-acetyl-D-galactosamine [extracellular space] <-> UDP-N-acetyl-D-galactosamine [periplasm]. UDP-N-acetyl-D-galactosamine transport via diffusion (extracellular to periplasm), encoded by ECO103_0256 or ECO103_0974 or ECO103_1512 or ECO103_2691.
- UDPgalactose [extracellular space] <-> UDPgalactose [periplasm]. UDPgalactose transport via diffusion (extracellular to periplasm), encoded by ECO103_0256 or ECO103_0974 or ECO103_1512 or ECO103_2691.
- UDP-D-glucuronate [extracellular space] <-> UDP-D-glucuronate [periplasm]. UDP-D-glucuronate transport via diffusion (extracellular to periplasm), encoded by ECO103_0256 or ECO103_0974 or ECO103_1512 or ECO103_2691.
- UDPglucose [extracellular space] <-> UDPglucose [periplasm]. UDPglucose transport via diffusion (extracellular to periplasm), encoded by ECO103_0256 or ECO103_0974 or ECO103_1512 or ECO103_2691.
- UMP [extracellular space] <-> UMP [periplasm]. UMP transport via diffusion (extracellular to periplasm), encoded by ECO103_0974 or ECO103_1512 or ECO103_2691 or ECO103_0256.
- Uracil [extracellular space] <-> Uracil [periplasm]. uracil transport via diffusion (extracellular to periplasm), encoded by ECO103_0256 or ECO103_0974 or ECO103_1512 or ECO103_2691.
- Urea [extracellular space] <-> Urea [periplasm]. Urea transport via diffusion (extracellular to periplasm), encoded by ECO103_0256 or ECO103_0974 or ECO103_1512 or ECO103_2691.
- L-Valine [extracellular space] <-> L-Valine [periplasm]. L-valine transport via diffusion (extracellular to periplasm), encoded by ECO103_0256 or ECO103_0974 or ECO103_1512 or ECO103_2691.
- Xanthine [extracellular space] <-> Xanthine [periplasm]. xanthine transport via diffusion (extracellular to periplasm), encoded by ECO103_0256 or ECO103_0974 or ECO103_1512 or ECO103_2691.
- Xanthosine 5'-phosphate [extracellular space] <-> Xanthosine 5'-phosphate [periplasm]. XMP transport via diffusion (extracellular to periplasm), encoded by ECO103_0256 or ECO103_0974 or ECO103_1512 or ECO103_2691.
- Xanthosine [extracellular space] <-> Xanthosine [periplasm]. xanthosine transport via diffusion (extracellular to periplasm), encoded by ECO103_0256 or ECO103_0974 or ECO103_1512 or ECO103_2691.
- L-Xylulose [extracellular space] <-> L-Xylulose [periplasm]. L-xylulose transport via diffusion (extracellular to periplasm), encoded by ECO103_0256 or ECO103_0974 or ECO103_1512 or ECO103_2691.
- D-Xylose [extracellular space] <-> D-Xylose [periplasm]. D-xylose transport via diffusion (extracellular to periplasm), encoded by ECO103_0256 or ECO103_0974 or ECO103_1512 or ECO103_2691.
- Zinc [extracellular space] <-> Zinc [periplasm]. zinc (Zn+2) transport via diffusion (extracellular to periplasm), encoded by ECO103_0256 or ECO103_0974 or ECO103_1512 or ECO103_2691.
- 3-Phospho-D-glycerate [extracellular space] <-> 3-Phospho-D-glycerate [periplasm]. 3 Phospho D glycerate transport via diffusion extracellular to periplasm, encoded by ECO103_0256 or ECO103_1512 or ECO103_2691.
- Isocitrate [extracellular space] <-> Isocitrate [periplasm]. citrate transport via diffusion extracellular to periplasm, encoded by ECO103_0256 or ECO103_1512 or ECO103_2691.
- L-Cystine [extracellular space] <-> L-Cystine [periplasm]. L cystine transport via diffusion extracellular to periplasm, encoded by ECO103_0256 or ECO103_1512 or ECO103_2691.
- Oxaloacetate [extracellular space] <-> Oxaloacetate [periplasm]. Oxaloacetate transport via diffusion extracellular to periplasm (EC 5.3.2.2), encoded by ECO103_1512 or ECO103_0256 or ECO103_2691.
- Tetrathionate [extracellular space] <-> Tetrathionate [periplasm]. Tetrathionate transport via diffusion extracellular to periplasm, encoded by ECO103_0256 or ECO103_1512 or ECO103_2691.
- Salmochelin-SX [extracellular space] <-> Salmochelin-SX [periplasm]. Salmochelin SX via diffusion extracellular to periplasm, encoded by ECO103_0256 or ECO103_1512 or ECO103_2691.
- cis-Aconitate [extracellular space] <-> cis-Aconitate [periplasm]. cisaconitat transport via diffusion extracellular to periplasm, encoded by ECO103_0256 or ECO103_1512 or ECO103_2691.
- Aminoimidazole-riboside [extracellular space] <-> Aminoimidazole-riboside [periplasm]. Aminoimidazole riboside transport via diffusion extracellular to periplasm, encoded by ECO103_0256 or ECO103_1512 or ECO103_2691.
- 2-Deoxy-D-ribose [extracellular space] <-> 2-Deoxy-D-ribose [periplasm]. deoxyribose transport via diffusion extracellular to periplasm, encoded by ECO103_0256 or ECO103_1512 or ECO103_2691.
- 2-Aminoethylphosphonate [extracellular space] <-> 2-Aminoethylphosphonate [periplasm]. AEP transport via diffusion extracellular to periplasm, encoded by ECO103_0256 or ECO103_1512 or ECO103_2691.
- D-Tagatose [extracellular space] <-> D-Tagatose [periplasm]. D Tagatose transport via diffusion extracellular to periplasm, encoded by ECO103_0256 or ECO103_1512 or ECO103_2691.
- D-Glycerate-2-phosphate [extracellular space] <-> D-Glycerate-2-phosphate [periplasm]. D Glycerate 2 phosphate transport via diffusion extracellular to periplasm, encoded by ECO103_0256 or ECO103_1512 or ECO103_2691.
- Formamide [extracellular space] <-> Formamide [periplasm]. Formamide transport via diffusion extracellular to periplasm, encoded by ECO103_0256 or ECO103_1512 or ECO103_2691.
- cellobiose [extracellular space] <-> Cellobiose [periplasm]. cellobiose transport transport via diffusion extracellular to periplasm, encoded by ECO103_0256 or ECO103_0974 or ECO103_1512 or ECO103_2691.
- Cellobiose [periplasm] -> Cellobiose [cytosol]. cellobiose transport via permease, encoded by ECO103_1665.
- Raffinose [extracellular space] <-> Raffinose [periplasm]. raffinose transport transport via diffusion extracellular to periplasm, encoded by ECO103_0256 or ECO103_0974 or ECO103_1512 or ECO103_2691.
- 3 Hydroxyphenylacetic acid [extracellular space] <-> 3 Hydroxyphenylacetic acid [periplasm]. 3 hydroxyphenylacetic acid transport via diffusion extracellular to periplasm, encoded by ECO103_0256 or ECO103_0974 or ECO103_1512 or ECO103_2691.
- D Galactosamine [extracellular space] <-> D Galactosamine [periplasm]. D Galactosamine transport transport via diffusion extracellular to periplasm, encoded by ECO103_0256 or ECO103_0974 or ECO103_1512 or ECO103_2691.
- Salicin [extracellular space] <-> Salicin [periplasm]. Salicin transport transport via diffusion extracellular to periplasm, encoded by ECO103_0256 or ECO103_0974 or ECO103_1512 or ECO103_2691.
- Salicin [periplasm] -> Salicin [cytosol]. Salicin transport via permease, encoded by ECO103_1665.
- D-Arabinose [extracellular space] <-> D-Arabinose [periplasm]. D-arabinose transport via diffusion (extracellular to periplasm), encoded by ECO103_0256 or ECO103_0974 or ECO103_1512 or ECO103_2691.